Pathway: Biosynthesis of secondary metabolites - Methylocella tundrae (part 3 of 3)
KEGG pathway mtun01110
Organism: Methylocella tundrae (Prokaryotes > Bacteria > Alphaproteobacteria > Methylocella)
Projected from a reference pathway through KEGG orthologs, so not all of it need apply to this organism.

Further reactions
* Phosphatidyl-N-methylethanolamine <=> Phosphatidyl-N-dimethylethanolamine. S-Adenosyl-L-methionine + Phosphatidyl-N-methylethanolamine <=> S-Adenosyl-L-homocysteine + Phosphatidyl-N-dimethylethanolamine (R03424, EC 2.1.1.71). Catalysed by phosphatidylethanolamine/phosphatidyl-N-methylethanolamine N-methyltransferase: MTUNDRAET4_2373, pmtA.
* Phosphatidyl-N-dimethylethanolamine <=> Phosphatidylcholine. S-Adenosyl-L-methionine + Phosphatidyl-N-dimethylethanolamine <=> S-Adenosyl-L-homocysteine + Phosphatidylcholine (R01320, EC 2.1.1.71). Catalysed by phosphatidylethanolamine/phosphatidyl-N-methylethanolamine N-methyltransferase: MTUNDRAET4_2373, pmtA.
* ADP <=> ATP. ATP + NDP <=> ADP + Nucleoside triphosphate (R00331, EC 2.7.4.6). Catalysed by nucleoside-diphosphate kinase: MTUNDRAET4_0979.
* L-Ornithine <=> L-Glutamate 5-semialdehyde. L-Ornithine + 2-Oxoglutarate <=> L-Glutamate 5-semialdehyde + L-Glutamate (R00667, EC 2.6.1.13). Catalysed by ornithine--oxo-acid transaminase: MTUNDRAET4_2498, MTUNDRAET4_3480, MTUNDRAET4_3481.
* L-Glutamate 5-semialdehyde <=> L-Glutamyl 5-phosphate. L-Glutamate 5-semialdehyde + Orthophosphate + NADP+ <=> L-Glutamyl 5-phosphate + NADPH + H+ (R03313, EC 1.2.1.41). Catalysed by glutamate-5-semialdehyde dehydrogenase: proA (MTUNDRAET4_2061).
* N-Acetyl-L-glutamate 5-semialdehyde <=> N-Acetyl-L-glutamate 5-phosphate. N-Acetyl-L-glutamate 5-semialdehyde + Orthophosphate + NADP+ <=> N-Acetyl-L-glutamate 5-phosphate + NADPH + H+ (R03443, EC 1.2.1.38). Catalysed by N-acetyl-gamma-glutamyl-phosphate reductase: argC (MTUNDRAET4_3153).
* L-Ornithine <=> Putrescine. L-Ornithine <=> Putrescine + CO2 (R00670, EC 4.1.1.17). Catalysed by ornithine decarboxylase: MTUNDRAET4_0654, speF (MTUNDRAET4_1274).
* sn-Glycerol 3-phosphate <=> Glycerone phosphate. sn-Glycerol 3-phosphate + NAD+ <=> Glycerone phosphate + NADH + H+ (R00842, EC 1.1.1.94). Catalysed by glycerol-3-phosphate dehydrogenase (NAD(P)+): gpsA (MTUNDRAET4_1320).
* sn-Glycerol 3-phosphate <=> Glycerone phosphate. sn-Glycerol 3-phosphate + NADP+ <=> Glycerone phosphate + NADPH + H+ (R00844, EC 1.1.1.94). Catalysed by glycerol-3-phosphate dehydrogenase (NAD(P)+): gpsA.
* sn-Glycerol 3-phosphate <=> Glycerone phosphate. sn-Glycerol 3-phosphate + FAD <=> Glycerone phosphate + FADH2 (R00848, EC 1.1.5.3). Catalysed by glycerol-3-phosphate dehydrogenase: MTUNDRAET4_1691.
* sn-Glycerol 3-phosphate <=> 1-Acyl-sn-glycerol 3-phosphate. Acyl phosphate + sn-Glycerol 3-phosphate <=> 1-Acyl-sn-glycerol 3-phosphate + Orthophosphate (R12241, EC 2.3.1.275). Catalysed by acyl phosphate:glycerol-3-phosphate acyltransferase: MTUNDRAET4_4208.
* D-Ribulose 5-phosphate <=> D-Xylulose 5-phosphate (R01529, EC 5.1.3.1). Catalysed by ribulose-phosphate 3-epimerase: rpe (MTUNDRAET4_0599).
* 2-Polyprenyl-6-methoxy-1,4-benzoquinone <=> 2-Polyprenyl-3-methyl-6-methoxy-1,4-benzoquinone. 2-Polyprenyl-6-methoxy-1,4-benzoquinone + S-Adenosyl-L-methionine <=> 2-Polyprenyl-3-methyl-6-methoxy-1,4-benzoquinone + S-Adenosyl-L-homocysteine (R08774). Catalysed by demethylmenaquinone methyltransferase / 2-methoxy-6-polyprenyl-1,4-benzoquinol methylase: ubiE.
* D-Fructose 6-phosphate <=> D-Fructose 1,6-bisphosphate. ATP + D-Fructose 6-phosphate <=> ADP + D-Fructose 1,6-bisphosphate (R00756, EC 2.7.1.11). Catalysed by 6-phosphofructokinase 2: pfkB (MTUNDRAET4_4260).
* D-Fructose 1,6-bisphosphate <=> Glycerone phosphate + D-Glyceraldehyde 3-phosphate (R01068, EC 4.1.2.13). Catalysed by fructose-bisphosphate aldolase, class II: cfxB (MTUNDRAET4_0603); fructose-bisphosphate aldolase, class I: MTUNDRAET4_4259.
* D-Glyceraldehyde 3-phosphate <=> Glycerone phosphate (R01015, EC 5.3.1.1). Catalysed by triosephosphate isomerase (TIM): tpiA (MTUNDRAET4_1098), tpiA (MTUNDRAET4_4258).
* D-Glyceraldehyde 3-phosphate <=> 3-Phospho-D-glyceroyl phosphate. D-Glyceraldehyde 3-phosphate + Orthophosphate + NAD+ <=> 3-Phospho-D-glyceroyl phosphate + NADH + H+ (R01061, EC 1.2.1.12). Catalysed by glyceraldehyde 3-phosphate dehydrogenase (phosphorylating): epd (MTUNDRAET4_3753).
* D-Glyceraldehyde 3-phosphate + D-Fructose 6-phosphate <=> D-Erythrose 4-phosphate + D-Xylulose 5-phosphate. D-Fructose 6-phosphate + D-Glyceraldehyde 3-phosphate <=> D-Erythrose 4-phosphate + D-Xylulose 5-phosphate (R01067, EC 2.2.1.1). Catalysed by transketolase: tktA (MTUNDRAET4_0604).
* D-Glyceraldehyde 3-phosphate + Sedoheptulose 7-phosphate <=> D-Xylulose 5-phosphate + D-Ribose 5-phosphate. Sedoheptulose 7-phosphate + D-Glyceraldehyde 3-phosphate <=> D-Ribose 5-phosphate + D-Xylulose 5-phosphate (R01641, EC 2.2.1.1). Catalysed by transketolase: tktA.
* D-Ribose 5-phosphate <=> 5-Phospho-alpha-D-ribose 1-diphosphate. ATP + D-Ribose 5-phosphate <=> AMP + 5-Phospho-alpha-D-ribose 1-diphosphate (R01049, EC 2.7.6.1). Catalysed by ribose-phosphate pyrophosphokinase: MTUNDRAET4_0215.1, prsA (MTUNDRAET4_0231).
* D-Ribose 5-phosphate <=> D-Ribulose 5-phosphate (R01056, EC 5.3.1.6). Catalysed by ribose 5-phosphate isomerase A: rpiA (MTUNDRAET4_0172).
* D-Glyceraldehyde 3-phosphate + Sedoheptulose 7-phosphate <=> D-Erythrose 4-phosphate + D-Fructose 6-phosphate. Sedoheptulose 7-phosphate + D-Glyceraldehyde 3-phosphate <=> D-Erythrose 4-phosphate + D-Fructose 6-phosphate (R08575, EC 2.2.1.2). Catalysed by transaldolase: talB (MTUNDRAET4_4130).
* D-Fructose 6-phosphate <=> D-Fructose 1,6-bisphosphate. D-Fructose 1,6-bisphosphate + H2O <=> D-Fructose 6-phosphate + Orthophosphate (R00762, EC 3.1.3.11). Catalysed by fructose-1,6-bisphosphatase I: fbp (MTUNDRAET4_0607).
* 2-Oxoadipate <=> Glutaryl-CoA. 2-Oxoadipate + CoA + NAD+ <=> Glutaryl-CoA + CO2 + NADH + H+ (R01933, EC 1.2.1.-). Catalysed by dihydrolipoyl dehydrogenase: lpdA, lpd; 2-oxoglutarate dehydrogenase E2 component (dihydrolipoamide succinyltransferase): sucB.
* Indole <=> L-Tryptophan. L-Serine + Indole <=> L-Tryptophan + H2O (R00674, EC 4.2.1.20). Catalysed by tryptophan synthase alpha chain: trpA; tryptophan synthase beta chain: trpB.
* Urea <=> Urea-1-carboxylate. ATP + Urea + HCO3- <=> ADP + Orthophosphate + Urea-1-carboxylate (R00774, EC 6.3.4.6). Catalysed by urea/guanidine carboxylase: MTUNDRAET4_3060.
* Urea-1-carboxylate <=> CO2. Urea-1-carboxylate + H2O <=> 2 CO2 + 2 Ammonia (R00005, EC 3.5.1.54). Catalysed by allophanate hydrolase: atzF (MTUNDRAET4_3061).
* Propanoyl-CoA <=> (S)-Methylmalonyl-CoA. ATP + Propanoyl-CoA + HCO3- <=> ADP + Orthophosphate + (S)-Methylmalonyl-CoA (R01859, EC 6.4.1.3). Catalysed by propionyl-CoA carboxylase alpha subunit: MTUNDRAET4_0006.1; propionyl-CoA carboxylase beta subunit: pccB (MTUNDRAET4_0005.1).
* Prephenate <=> 3-(4-Hydroxyphenyl)pyruvate. Prephenate + NAD+ <=> 3-(4-Hydroxyphenyl)pyruvate + CO2 + NADH + H+ (R01728, EC 1.3.1.12). Catalysed by cyclohexadieny/prephenate dehydrogenase: tyrC.
* Isocitrate <=> Oxalosuccinate. Isocitrate + NADP+ <=> Oxalosuccinate + NADPH + H+ (R01899, EC 1.1.1.42). Catalysed by isocitrate dehydrogenase: icd (MTUNDRAET4_1768).
* Oxalosuccinate <=> 2-Oxoglutarate. Oxalosuccinate <=> 2-Oxoglutarate + CO2 (R00268, EC 1.1.1.42). Catalysed by isocitrate dehydrogenase: icd.
* (S)-Malate <=> Fumarate. (S)-Malate <=> Fumarate + H2O (R01082, EC 4.2.1.2). Catalysed by fumarate hydratase, class II: fumC (MTUNDRAET4_0163.1).
* D-Glucose 1-phosphate <=> alpha-D-Glucose 6-phosphate (R00959, EC 5.4.2.2). Catalysed by phosphoglucomutase: pgm (MTUNDRAET4_1288); phosphomannomutase / phosphoglucomutase: MTUNDRAET4_2906.
* alpha-D-Glucose 6-phosphate <=> beta-D-Glucose 6-phosphate (R02739, EC 5.3.1.9). Catalysed by glucose-6-phosphate isomerase: pgi (MTUNDRAET4_3167).
* beta-D-Glucose 6-phosphate <=> D-Glucono-1,5-lactone 6-phosphate. beta-D-Glucose 6-phosphate + NADP+ <=> D-Glucono-1,5-lactone 6-phosphate + NADPH + H+ (R02736, EC 1.1.1.363, 1.1.1.49). Catalysed by glucose-6-phosphate 1-dehydrogenase: zwf (MTUNDRAET4_0692).
* D-Glucono-1,5-lactone 6-phosphate <=> 6-Phospho-D-gluconate. D-Glucono-1,5-lactone 6-phosphate + H2O <=> 6-Phospho-D-gluconate (R02035, EC 3.1.1.31). Catalysed by 6-phosphogluconolactonase: pgl (MTUNDRAET4_3742).
* beta-D-Glucose 6-phosphate <=> D-Glucono-1,5-lactone 6-phosphate. beta-D-Glucose 6-phosphate + NAD+ <=> D-Glucono-1,5-lactone 6-phosphate + NADH + H+ (R10907, EC 1.1.1.363). Catalysed by glucose-6-phosphate 1-dehydrogenase: zwf.
* alpha-D-Glucose 6-phosphate <=> beta-D-Fructose 6-phosphate (R02740, EC 5.3.1.9). Catalysed by glucose-6-phosphate isomerase: pgi.
* alpha-D-Glucose 6-phosphate <=> D-Fructose 6-phosphate (R13199, EC 5.3.1.9). Catalysed by glucose-6-phosphate isomerase: pgi.
* D-Glucose 1-phosphate <=> D-Glucose 6-phosphate (R08639, EC 5.4.2.2). Catalysed by phosphoglucomutase: pgm; phosphomannomutase / phosphoglucomutase: MTUNDRAET4_2906.
* D-Glucose 6-phosphate <=> D-Glucose. ATP + D-Glucose <=> ADP + D-Glucose 6-phosphate (R00299, EC 2.7.1.2). Catalysed by glucokinase: MTUNDRAET4_0217.
* D-Glucose 6-phosphate <=> D-Fructose 6-phosphate (R00771, EC 5.3.1.9). Catalysed by glucose-6-phosphate isomerase: pgi.
* 1D-myo-Inositol 3-phosphate <=> myo-Inositol. 1D-myo-Inositol 3-phosphate + H2O <=> myo-Inositol + Orthophosphate (R01187, EC 3.1.3.25). Catalysed by myo-inositol-1(or 4)-monophosphatase: MTUNDRAET4_0076, suhB (MTUNDRAET4_2234).
* Starch <=> D-Glucose 1-phosphate. Starch + Orthophosphate <=> Amylose + D-Glucose 1-phosphate (R02111, EC 2.4.1.1). Catalysed by glycogen phosphorylase: glgP (MTUNDRAET4_1284).
* Starch <=> Maltose + Dextrin. Starch <=> Dextrin + Maltose (R02112, EC 3.2.1.1). Catalysed by maltose alpha-D-glucosyltransferase / alpha-amylase: treS (MTUNDRAET4_4288).
* Maltodextrin <=> Maltose. Maltodextrin + H2O <=> Maltose (R11262, EC 3.2.1.1). Catalysed by maltose alpha-D-glucosyltransferase / alpha-amylase: treS.
* L-Homoserine <=> O-Succinyl-L-homoserine. Succinyl-CoA + L-Homoserine <=> CoA + O-Succinyl-L-homoserine (R01777, EC 2.3.1.46). Catalysed by homoserine O-acetyltransferase/O-succinyltransferase: metXA (MTUNDRAET4_0809), MTUNDRAET4_1348.
* O-Succinyl-L-homoserine <=> Succinate + L-Cystathionine. O-Succinyl-L-homoserine + L-Cysteine <=> L-Cystathionine + Succinate (R03260, EC 2.5.1.48). Catalysed by cystathionine gamma-synthase: metB (MTUNDRAET4_0468).
* Succinate <=> Succinyl-CoA. ATP + Succinate + CoA <=> ADP + Orthophosphate + Succinyl-CoA (R00405, EC 6.2.1.5). Catalysed by succinyl-CoA synthetase alpha subunit: sucD (MTUNDRAET4_2954); succinyl-CoA synthetase beta subunit: sucC (MTUNDRAET4_2953).
* Succinate <=> Fumarate. Quinone + Succinate <=> Hydroquinone + Fumarate (R02164, EC 1.3.5.1). Catalysed by succinate dehydrogenase flavoprotein subunit: sdhA (MTUNDRAET4_1716); succinate dehydrogenase iron-sulfur subunit: sdhB (MTUNDRAET4_1717); succinate dehydrogenase cytochrome b subunit: sdhC (MTUNDRAET4_1714); succinate dehydrogenase membrane anchor subunit: sdhD (MTUNDRAET4_1715).
* Succinate <=> Succinyl-CoA. Succinyl-CoA + Acetate <=> Acetyl-CoA + Succinate (R10343, EC 2.8.3.18). Catalysed by succinyl-CoA:acetate CoA-transferase: MTUNDRAET4_3175.
* L-Threonine <=> Glycine. L-Threonine <=> Glycine + Acetaldehyde (R00751, EC 4.1.2.48). Catalysed by threonine aldolase: ltaE (MTUNDRAET4_4230).
* L-Threonine <=> 2-Oxobutanoate. L-Threonine <=> 2-Oxobutanoate + Ammonia (R00996, EC 4.3.1.19). Catalysed by threonine dehydratase: ilvA.
* Fe-coproporphyrin III <=> Coproporphyrin III. Fe-coproporphyrin III + 2 H+ <=> Coproporphyrin III + Fe2+ (R11329, EC 4.99.1.9). Catalysed by protoporphyrin/coproporphyrin ferrochelatase: hemH.
* Aminofructose 6-phosphate <=> Iminoerythrose 4-phosphate. Aminofructose 6-phosphate + D-Ribose 5-phosphate <=> Iminoerythrose 4-phosphate + Sedoheptulose 7-phosphate (R06590, EC 2.2.1.1). Catalysed by transketolase: tktA.
* AMP <=> ADP. ATP + AMP <=> 2 ADP (R00127, EC 2.7.4.3). Catalysed by adenylate kinase: adk (MTUNDRAET4_1471).
* IMP <=> 1-(5'-Phosphoribosyl)-5-formamido-4-imidazolecarboxamide. IMP + H2O <=> 1-(5'-Phosphoribosyl)-5-formamido-4-imidazolecarboxamide (R01127, EC 3.5.4.10). Catalysed by phosphoribosylaminoimidazolecarboxamide formyltransferase / IMP cyclohydrolase: purH (MTUNDRAET4_3579).
* IMP <=> Xanthosine 5'-phosphate. IMP + NAD+ + H2O <=> Xanthosine 5'-phosphate + NADH + H+ (R01130, EC 1.1.1.205). Catalysed by IMP dehydrogenase: guaB (MTUNDRAET4_4024).
* Xanthosine 5'-phosphate <=> Xanthine. Xanthosine 5'-phosphate + Diphosphate <=> Xanthine + 5-Phospho-alpha-D-ribose 1-diphosphate (R02142, EC 2.4.2.22). Catalysed by xanthine phosphoribosyltransferase: gpt (MTUNDRAET4_2029).
* Xanthosine 5'-phosphate <=> Xanthosine. Xanthosine 5'-phosphate + H2O <=> Xanthosine + Orthophosphate (R02719, EC 3.1.3.5). Catalysed by 5'/3'-nucleotidase: surE (MTUNDRAET4_4003).
* L-Asparagine <=> L-Aspartate. L-Asparagine + H2O <=> L-Aspartate + Ammonia (R00485, EC 3.5.1.1). Catalysed by L-asparaginase: MTUNDRAET4_3930.
* Sulfate <=> Adenylyl sulfate. ATP + Sulfate <=> Diphosphate + Adenylyl sulfate (R00529, EC 2.7.7.4). Catalysed by bifunctional enzyme CysN/CysC: nodQ (MTUNDRAET4_2399); sulfate adenylyltransferase subunit 2: cysD (MTUNDRAET4_2398).
* N-Acetylornithine <=> L-Ornithine. N-Acetylornithine + H2O <=> Acetate + L-Ornithine (R00669, EC 3.5.1.16). Catalysed by acetylornithine deacetylase: MTUNDRAET4_0816.
* Ethanol <=> Acetaldehyde. Ethanol + NAD+ <=> Acetaldehyde + NADH + H+ (R00754, EC 1.1.1.1). Catalysed by alcohol dehydrogenase, propanol-preferring: adhA (MTUNDRAET4_2776).
* 5-Phosphoribosylamine <=> 5-Phospho-alpha-D-ribose 1-diphosphate. 5-Phosphoribosylamine + Diphosphate + L-Glutamate <=> L-Glutamine + 5-Phospho-alpha-D-ribose 1-diphosphate + H2O (R01072, EC 2.4.2.14). Catalysed by amidophosphoribosyltransferase: purF (MTUNDRAET4_0849).
* L-Leucine <=> 4-Methyl-2-oxopentanoate. L-Leucine + 2-Oxoglutarate <=> 4-Methyl-2-oxopentanoate + L-Glutamate (R01090, EC 2.6.1.42). Catalysed by branched-chain amino acid aminotransferase: MTUNDRAET4_2350, ilvE.
* beta-D-Glucose <=> beta-D-Glucose 6-phosphate. ATP + beta-D-Glucose <=> ADP + beta-D-Glucose 6-phosphate (R01600, EC 2.7.1.2). Catalysed by glucokinase: MTUNDRAET4_0217.
* Apo-[acyl-carrier protein] <=> Acyl-carrier protein. CoA + Apo-[acyl-carrier protein] <=> Adenosine 3',5'-bisphosphate + Acyl-carrier protein (R01625, EC 2.7.8.7). Catalysed by holo-[acyl-carrier protein] synthase: acpS (MTUNDRAET4_1398).
* alpha-D-Glucose <=> alpha-D-Glucose 6-phosphate. ATP + alpha-D-Glucose <=> ADP + alpha-D-Glucose 6-phosphate (R01786, EC 2.7.1.2). Catalysed by glucokinase: MTUNDRAET4_0217.
* (S)-3-Hydroxybutanoyl-CoA <=> Acetoacetyl-CoA. (S)-3-Hydroxybutanoyl-CoA + NAD+ <=> Acetoacetyl-CoA + NADH + H+ (R01975, EC 1.1.1.35). Catalysed by 3-hydroxyacyl-CoA dehydrogenase / enoyl-CoA hydratase / 3-hydroxybutyryl-CoA epimerase / enoyl-CoA isomerase: fadB (MTUNDRAET4_2142).
* N-Acetylornithine <=> N-Acetyl-L-glutamate 5-semialdehyde. N-Acetylornithine + 2-Oxoglutarate <=> N-Acetyl-L-glutamate 5-semialdehyde + L-Glutamate (R02283, EC 2.6.1.11). Catalysed by acetylornithine/N-succinyldiaminopimelate aminotransferase: argD (MTUNDRAET4_4113).
* Prunasin <=> Mandelonitrile. Prunasin + H2O <=> Mandelonitrile + D-Glucose (R02558, EC 3.2.1.21). Catalysed by beta-glucosidase: MTUNDRAET4_0844.
* Prunasin <=> Amygdalin. Prunasin + D-Glucose <=> Amygdalin + H2O (R02985, EC 3.2.1.21). Catalysed by beta-glucosidase: MTUNDRAET4_0844.
* (S)-3-Hydroxybutanoyl-CoA <=> Crotonoyl-CoA. (S)-3-Hydroxybutanoyl-CoA <=> Crotonoyl-CoA + H2O (R03026, EC 4.2.1.17). Catalysed by 3-hydroxyacyl-CoA dehydrogenase / enoyl-CoA hydratase / 3-hydroxybutyryl-CoA epimerase / enoyl-CoA isomerase: fadB.
* Links (S)-2-Methylbutanoyl-CoA and CoA. (S)-2-Methylbutanoyl-CoA + Enzyme N6-(dihydrolipoyl)lysine <=> CoA + [Dihydrolipoyllysine-residue (2-methylpropanoyl)transferase] S-(2-methylbutanoyl)dihydrolipoyllysine (R03174, EC 2.3.1.168). Catalysed by 2-oxoisovalerate dehydrogenase E2 component (dihydrolipoyl transacylase): MTUNDRAET4_0309.1.
* 5-Phosphoribosylamine <=> 5'-Phosphoribosylglycinamide. ATP + 5-Phosphoribosylamine + Glycine <=> ADP + Orthophosphate + 5'-Phosphoribosylglycinamide (R04144, EC 6.3.4.13). Catalysed by phosphoribosylamine---glycine ligase: purD (MTUNDRAET4_3966).
* 5'-Phosphoribosylglycinamide <=> 5'-Phosphoribosyl-N-formylglycinamide. 10-Formyltetrahydrofolate + 5'-Phosphoribosylglycinamide <=> Tetrahydrofolate + 5'-Phosphoribosyl-N-formylglycinamide (R04325, EC 2.1.2.2). Catalysed by phosphoribosylglycinamide formyltransferase 1: purN (MTUNDRAET4_0980).
* 5'-Phosphoribosyl-N-formylglycinamide <=> 2-(Formamido)-N1-(5'-phosphoribosyl)acetamidine. ATP + 5'-Phosphoribosyl-N-formylglycinamide + L-Glutamine + H2O <=> ADP + Orthophosphate + 2-(Formamido)-N1-(5'-phosphoribosyl)acetamidine + L-Glutamate (R04463, EC 6.3.5.3). Catalysed by phosphoribosylformylglycinamidine synthase subunit PurS: purS (MTUNDRAET4_0617); phosphoribosylformylglycinamidine synthase subunit PurQ / glutaminase: purQ; phosphoribosylformylglycinamidine synthase subunit PurL: purL (MTUNDRAET4_0614).
* 2-(Formamido)-N1-(5'-phosphoribosyl)acetamidine <=> Aminoimidazole ribotide. ATP + 2-(Formamido)-N1-(5'-phosphoribosyl)acetamidine <=> ADP + Orthophosphate + Aminoimidazole ribotide (R04208, EC 6.3.3.1). Catalysed by phosphoribosylformylglycinamidine cyclo-ligase: purM (MTUNDRAET4_0981).
* Aminoimidazole ribotide <=> 5-Carboxyamino-1-(5-phospho-D-ribosyl)imidazole. ATP + Aminoimidazole ribotide + HCO3- <=> ADP + Orthophosphate + 5-Carboxyamino-1-(5-phospho-D-ribosyl)imidazole (R07404, EC 6.3.4.18). Catalysed by 5-(carboxyamino)imidazole ribonucleotide synthase: purK (MTUNDRAET4_2594).
* 5-Carboxyamino-1-(5-phospho-D-ribosyl)imidazole <=> 1-(5-Phospho-D-ribosyl)-5-amino-4-imidazolecarboxylate (R07405, EC 5.4.99.18). Catalysed by 5-(carboxyamino)imidazole ribonucleotide mutase: MTUNDRAET4_2595.
* 1-(5-Phospho-D-ribosyl)-5-amino-4-imidazolecarboxylate <=> 1-(5'-Phosphoribosyl)-5-amino-4-(N-succinocarboxamide)-imidazole. ATP + 1-(5-Phospho-D-ribosyl)-5-amino-4-imidazolecarboxylate + L-Aspartate <=> ADP + Orthophosphate + 1-(5'-Phosphoribosyl)-5-amino-4-(N-succinocarboxamide)-imidazole (R04591, EC 6.3.2.6). Catalysed by phosphoribosylaminoimidazole-succinocarboxamide synthase: purC (MTUNDRAET4_0618), purC (MTUNDRAET4_3342).
* 1-(5'-Phosphoribosyl)-5-amino-4-(N-succinocarboxamide)-imidazole <=> 1-(5'-Phosphoribosyl)-5-amino-4-imidazolecarboxamide. 1-(5'-Phosphoribosyl)-5-amino-4-(N-succinocarboxamide)-imidazole <=> Fumarate + 1-(5'-Phosphoribosyl)-5-amino-4-imidazolecarboxamide (R04559, EC 4.3.2.2). Catalysed by adenylosuccinate lyase: purB (MTUNDRAET4_0729).
* 1-(5'-Phosphoribosyl)-5-amino-4-imidazolecarboxamide <=> 1-(5'-Phosphoribosyl)-5-formamido-4-imidazolecarboxamide. 10-Formyltetrahydrofolate + 1-(5'-Phosphoribosyl)-5-amino-4-imidazolecarboxamide <=> Tetrahydrofolate + 1-(5'-Phosphoribosyl)-5-formamido-4-imidazolecarboxamide (R04560, EC 2.1.2.3). Catalysed by phosphoribosylaminoimidazolecarboxamide formyltransferase / IMP cyclohydrolase: purH.
* (2S,3S)-3-Hydroxy-2-methylbutanoyl-CoA <=> 2-Methylacetoacetyl-CoA. (2S,3S)-3-Hydroxy-2-methylbutanoyl-CoA + NAD+ <=> 2-Methylacetoacetyl-CoA + NADH + H+ (R04203, EC 1.1.1.35). Catalysed by 3-hydroxyacyl-CoA dehydrogenase / enoyl-CoA hydratase / 3-hydroxybutyryl-CoA epimerase / enoyl-CoA isomerase: fadB.
* (2S,3S)-3-Hydroxy-2-methylbutanoyl-CoA <=> 2-Methylbut-2-enoyl-CoA. (2S,3S)-3-Hydroxy-2-methylbutanoyl-CoA <=> 2-Methylbut-2-enoyl-CoA + H2O (R04204, EC 4.2.1.17). Catalysed by 3-hydroxyacyl-CoA dehydrogenase / enoyl-CoA hydratase / 3-hydroxybutyryl-CoA epimerase / enoyl-CoA isomerase: fadB.
* 2-Octaprenyl-6-methoxy-1,4-benzoquinone <=> 2-Octaprenyl-3-methyl-6-methoxy-1,4-benzoquinone. 2-Octaprenyl-6-methoxy-1,4-benzoquinone + S-Adenosyl-L-methionine <=> 2-Octaprenyl-3-methyl-6-methoxy-1,4-benzoquinone + S-Adenosyl-L-homocysteine (R04990). Catalysed by demethylmenaquinone methyltransferase / 2-methoxy-6-polyprenyl-1,4-benzoquinol methylase: ubiE.
* Ethanol <=> Acetaldehyde. Ethanol + 2 Ferricytochrome c <=> 2 Ferrocytochrome c + Acetaldehyde + 2 H+ (R05198, EC 1.1.2.8). Catalysed by alcohol dehydrogenase (cytochrome c): MTUNDRAET4_1881.
* 2-Octaprenyl-3-methyl-5-hydroxy-6-methoxy-1,4-benzoquinone <=> Ubiquinone-8. 2-Octaprenyl-3-methyl-5-hydroxy-6-methoxy-1,4-benzoquinone + S-Adenosyl-L-methionine <=> Ubiquinone-8 + S-Adenosyl-L-homocysteine (R05614, EC 2.1.1.64). Catalysed by 2-polyprenyl-6-hydroxyphenyl methylase / 3-demethylubiquinone-9 3-methyltransferase: MTUNDRAET4_3589, MTUNDRAET4_3590.
* Diplopterol <=> Squalene. Squalene + H2O <=> Diplopterol (R07323, EC 4.2.1.129). Catalysed by squalene-hopene/tetraprenyl-beta-curcumene cyclase: MTUNDRAET4_2106.
* Ethanol <=> Acetaldehyde. Ethanol + 2 Ferricytochrome cL <=> Acetaldehyde + 2 Ferrocytochrome cL + 2 H+ (R09127, EC 1.1.2.7). Catalysed by methanol dehydrogenase (cytochrome c) subunit 1: mxaF (MTUNDRAET4_1612); methanol dehydrogenase (cytochrome c) subunit 2: mxaI (MTUNDRAET4_1609).
* UDP-glucose <=> D-Glucose 1-phosphate. UTP + D-Glucose 1-phosphate <=> Diphosphate + UDP-glucose (R00289, EC 2.7.7.9). Catalysed by UTP--glucose-1-phosphate uridylyltransferase: exoN (MTUNDRAET4_2252).
* D-Fructose <=> D-Fructose 6-phosphate. ATP + D-Fructose <=> ADP + D-Fructose 6-phosphate (R00760, EC 2.7.1.4). Catalysed by fructokinase: mak (MTUNDRAET4_1204).
* Sucrose <=> D-Fructose. Sucrose + H2O <=> D-Fructose + D-Glucose (R00801, EC 3.2.1.20). Catalysed by alpha-glucosidase: aglA (MTUNDRAET4_1272).
* UDP-glucose <=> alpha,alpha'-Trehalose 6-phosphate. UDP-glucose + alpha-D-Glucose 6-phosphate <=> UDP + alpha,alpha'-Trehalose 6-phosphate (R02737, EC 2.4.1.15). Catalysed by trehalose 6-phosphate synthase: otsA (MTUNDRAET4_4287).
* alpha,alpha'-Trehalose 6-phosphate <=> alpha,alpha-Trehalose. alpha,alpha'-Trehalose 6-phosphate + H2O <=> alpha,alpha-Trehalose + Orthophosphate (R02778, EC 3.1.3.12). Catalysed by trehalose 6-phosphate phosphatase: MTUNDRAET4_0261.
* (S)-3-Methyl-2-oxopentanoic acid + Enzyme N6-(lipoyl)lysine <=> [Dihydrolipoyllysine-residue (2-methylpropanoyl)transferase] S-(2-methylbutanoyl)dihydrolipoyllysine + CO2 (R04225, EC 1.2.4.4). Catalysed by 2-oxoisovalerate dehydrogenase E1 component subunit alpha: MTUNDRAET4_0311.1; 2-oxoisovalerate dehydrogenase E1 component subunit beta: pdhB (MTUNDRAET4_0310.1).
* Prephytoene diphosphate <=> all-trans-Phytoene + Diphosphate (R07270, EC 2.5.1.32). Catalysed by 15-cis-phytoene synthase: MTUNDRAET4_3956.
* Enzyme N6-(dihydrolipoyl)lysine + NAD+ <=> Enzyme N6-(lipoyl)lysine + NADH + H+ (R07618, EC 1.8.1.4). Catalysed by dihydrolipoyl dehydrogenase: lpdA, lpd.

Other genes on the map
* hss (MTUNDRAET4_0656): Homospermidine synthase [K00808; EC 2.5.1.44]
* MTUNDRAET4_0204.1: Pyruvate, phosphate dikinase (fragment) [K01006; EC 2.7.9.1]
* ppdK (MTUNDRAET4_1160): Pyruvate, phosphate dikinase [K01006; EC 2.7.9.1]
* ppdK (MTUNDRAET4_3172): Pyruvate, phosphate dikinase [K01006; EC 2.7.9.1]
* plsX (MTUNDRAET4_1361): Phosphate acyltransferase [K03621; EC 2.3.1.274]

Modules complete in this genome
* Cysteine biosynthesis, serine => cysteine (M00021)
* Shikimate pathway, phosphoenolpyruvate + erythrose-4P => chorismate (M00022)
* Tryptophan biosynthesis, chorismate => tryptophan (M00023)
* Histidine biosynthesis, PRPP => histidine (M00026)
* Glyoxylate cycle (M00012)
* Pantothenate biosynthesis, valine/L-aspartate => pantothenate (M00119)
* Threonine biosynthesis, aspartate => homoserine => threonine (M00018)
* Trehalose biosynthesis, D-glucose-1P => trehalose (M00565)
* dTDP-L-Rha biosynthesis, Glc-1P => dTDP-L-Rha (M00793)
